L-asparagine degradation I in an organism or community that the file does not name
Subsystem of P_copri_DSM18205 (cumbof/muODE), a genome-scale metabolic model of an organism or community that the file does not name. It holds 4 reactions and 2 genes.

1. L-Glutamine amidohydrolase (rxn00189_c0), EC 3.5.1.38, 3.5.1.2
   H2O + L-Glutamine => L-Glutamate + NH3  (cytosol)
   Genes: NZ_GG662012_1_211 or NZ_GG662008_1_263

2. L-Asparagine amidohydrolase (rxn00342_c0), EC 3.5.1.38, 3.5.1.2
   H2O + L-Asparagine => NH3 + L-Aspartate  (cytosol)
   Genes: NZ_GG662012_1_211 or NZ_GG662008_1_263

3. L-Aspartate ammonia-lyase (rxn00347_c0), EC 3.5.1.38, 3.5.1.2
   L-Aspartate => NH3 + Fumarate  (cytosol)
   Genes: NZ_GG662012_1_211 or NZ_GG662008_1_263

4. D-Glutamine amidohydrolase (rxn01153_c0), EC 3.5.1.38, 3.5.1.2
   H2O + D-Glutamine => NH3 + D-Glutamate  (cytosol)
   Genes: NZ_GG662012_1_211 or NZ_GG662008_1_263